Path2Models BMID000000140425: genome-scale metabolic model of Gramella forsetii (strain KT0803)
Generated automatically from KEGG and MetaCyc with the SuBliMinaL Toolbox for the Path2Models project (PMID 24180668). The file also holds 1891 placeholder transport steps without genes, one for each metabolite, which are not listed.

The model has 1838 reactions, 3719 metabolites and 1368 genes. Metabolites by compartment: intracellular 1843, extracellular 1843, biomass 33.
The model assigns no subsystems; reactions are grouped by the KEGG pathway of their KEGG reaction, so a group may be only a fragment of its pathway. Arrows are two-way because the pipeline did not curate directions.

Subsystems (reactions, genes):
- Reactions with no subsystem: 695, 463
- Purine metabolism: 82, 91
- Pyrimidine metabolism: 68, 86
- Arginine and proline metabolism: 52, 72
- Fatty acid biosynthesis: 46, 19
- Glycolysis / Gluconeogenesis: 42, 72
- Pyruvate metabolism: 37, 52
- Amino sugar and nucleotide sugar metabolism: 37, 44
- Cysteine and methionine metabolism: 33, 41
- Glycine, serine and threonine metabolism: 31, 58
- Phenylalanine, tyrosine and tryptophan biosynthesis: 30, 39
- Alanine, aspartate and glutamate metabolism: 29, 55
- Carbon fixation pathways in prokaryotes: 28, 57
- One carbon pool by folate: 27, 26
- Folate biosynthesis: 27, 20
- Porphyrin and chlorophyll metabolism: 27, 32
- Citrate cycle (TCA cycle): 26, 42
- Aminoacyl-tRNA biosynthesis: 26, 45
- Starch and sucrose metabolism: 25, 25
- Glyoxylate and dicarboxylate metabolism: 25, 38
- Valine, leucine and isoleucine degradation: 24, 32
- Valine, leucine and isoleucine biosynthesis: 24, 25
- Pentose phosphate pathway: 23, 46
- Tryptophan metabolism: 23, 22
- Methane metabolism: 22, 46
- Tyrosine metabolism: 22, 33
- Carotenoid biosynthesis: 22, 4
- Biosynthesis of unsaturated fatty acids: 21, 18
- Butanoate metabolism: 21, 39
- Histidine metabolism: 21, 33
- Fatty acid degradation: 20, 15
- Pantothenate and CoA biosynthesis: 20, 30
- Carbon fixation in photosynthetic organisms: 19, 42
- Fructose and mannose metabolism: 19, 45
- Glycerophospholipid metabolism: 19, 20
- Ubiquinone and other terpenoid-quinone biosynthesis: 17, 19
- Lysine biosynthesis: 17, 28
- Phenylalanine metabolism: 17, 23
- Nicotinate and nicotinamide metabolism: 17, 26
- Biotin metabolism: 17, 25
- Galactose metabolism: 15, 14
- Glutathione metabolism: 15, 15
- Vitamin B6 metabolism: 15, 11
- Propanoate metabolism: 14, 22
- Fatty acid elongation: 14, 9
- Benzoate degradation: 14, 24
- Terpenoid backbone biosynthesis: 14, 18
- Peptidoglycan biosynthesis: 14, 22
- Lysine degradation: 12, 24
- Sulfur metabolism: 12, 18
- Lipopolysaccharide biosynthesis: 12, 24
- alpha-Linolenic acid metabolism: 11, 6
- Riboflavin metabolism: 11, 11
- Pentose and glucuronate interconversions: 10, 14
- Cyanoamino acid metabolism: 10, 19
- Selenocompound metabolism: 10, 14
- Aminobenzoate degradation: 10, 18
- Naphthalene degradation: 9, 7
- Nitrogen metabolism: 8, 20
- Bisphenol degradation: 8, 12
- D-Glutamine and D-glutamate metabolism: 7, 27
- Geraniol degradation: 7, 9
- beta-Alanine metabolism: 7, 8
- Chloroalkane and chloroalkene degradation: 7, 13
- Thiamine metabolism: 7, 7
- Limonene and pinene degradation: 7, 21
- C5-Branched dibasic acid metabolism: 6, 11
- Glycerolipid metabolism: 6, 12
- Steroid degradation: 6, 2
- Ascorbate and aldarate metabolism: 5, 6
- Taurine and hypotaurine metabolism: 5, 9
- Tropane, piperidine and pyridine alkaloid biosynthesis: 5, 7
- Polycyclic aromatic hydrocarbon degradation: 5, 5
- Phenylpropanoid biosynthesis: 5, 3
- Polyketide sugar unit biosynthesis: 4, 11
- Streptomycin biosynthesis: 4, 11
- Ether lipid metabolism: 4, 1
- Lipoic acid metabolism: 4, 2
- Atrazine degradation: 4, 4
- Synthesis and degradation of ketone bodies: 3, 5
- Glucosinolate biosynthesis: 3, 5
- Isoquinoline alkaloid biosynthesis: 3, 5
- Caprolactam degradation: 3, 4
- Arachidonic acid metabolism: 3, 4
- Nitrotoluene degradation: 3, 1
- Penicillin and cephalosporin biosynthesis: 3, 1
- Retinol metabolism: 3, 5
- Xylene degradation: 3, 0
- Styrene degradation: 2, 4
- Novobiocin biosynthesis: 2, 5
- Phosphonate and phosphinate metabolism: 2, 3
- D-Alanine metabolism: 2, 5
- Linoleic acid metabolism: 2, 6
- Sphingolipid metabolism: 2, 3
- Dioxin degradation: 2, 0
- Monoterpenoid biosynthesis: 2, 0
- Inositol phosphate metabolism: 1, 2
- Biosynthesis of siderophore group nonribosomal peptides: 1, 2
- Benzoxazinoid biosynthesis: 1, 3
- Biosynthesis of vancomycin group antibiotics: 1, 2
- Tetracycline biosynthesis: 1, 4
- Aflatoxin biosynthesis: 1, 4
- Chlorocyclohexane and chlorobenzene degradation: 1, 5
- Ethylbenzene degradation: 1, 12
- Zeatin biosynthesis: 1, 1
- N-Glycan biosynthesis: 1, 1
- DDT degradation: 1, 2
- Stilbenoid, diarylheptanoid and gingerol biosynthesis: 1, 1
- Biosynthesis of ansamycins: 1, 4
- Drug metabolism - other enzymes: 1, 1
- Butirosin and neomycin biosynthesis: 1, 1
- Toluene degradation: 1, 1

Biomass reaction BIOMASS_REACTION: glycine + L-tyrosine zwitterion + L-aspartate(1-) + L-lysinium(1+) + L-threonine zwitterion + L-isoleucine zwitterion + L-leucine zwitterion + L-valine zwitterion + L-argininium(1+) + L-asparagine zwitterion + glutamate(1-) + L-glutamine zwitterion + L-proline + L-histidine zwitterion + L-alanine zwitterion + L-serine + L-cysteine zwitterion + L-methionine zwitterion + L-phenylalanine + L-tryptophan zwitterion + AMP + GMP(3-) + CMP + UMP(2-) + dAMP + dGMP(2-) + dCMP(2-) + dTMP + glycogen + ATP => ADP + phosphate + biomass